Reactions with no subsystem in an organism or community that the file does not name (part 3 of 3)
Subsystem of Psychrobacter_sp_A36_bc80_testmultiplegenomes (TheMEMOLab/SalmonMicrobialGenomeAtlas_SMGA), a genome-scale metabolic model of an organism or community that the file does not name. It holds 315 reactions and 286 genes.

225. RXN0 6983c, EC 3.4.13.18
   H2O + L glycinylglutamine <=> L-Glutamine + Glycine  (cytosol)
   Genes: Psychrobacter_sp._A36_bc80__testmultiplegenomes.RAST.CDS.3878 or (Psychrobacter_sp._A36_bc80__testmultiplegenomes.RAST.CDS.2847 or Psychrobacter_sp._A36_bc80__testmultiplegenomes.RAST.CDS.2846) or (Psychrobacter_sp._A36_bc80__testmultiplegenomes.RAST.CDS.615 or Psychrobacter_sp._A36_bc80__testmultiplegenomes.RAST.CDS.614)

226. Gly Cys aminopeptidase, EC 3.4.11.2
   H2O + glycys <=> Glycine + L-Cysteine  (cytosol)
   Genes: Psychrobacter_sp._A36_bc80__testmultiplegenomes.RAST.CDS.3878 or (Psychrobacter_sp._A36_bc80__testmultiplegenomes.RAST.CDS.2847 or Psychrobacter_sp._A36_bc80__testmultiplegenomes.RAST.CDS.2846) or (Psychrobacter_sp._A36_bc80__testmultiplegenomes.RAST.CDS.615 or Psychrobacter_sp._A36_bc80__testmultiplegenomes.RAST.CDS.614)

227. Gly Leu aminopeptidase, EC 3.4.11.2
   H2O + Glycylleucine <=> Glycine + L-Leucine  (cytosol)
   Genes: Psychrobacter_sp._A36_bc80__testmultiplegenomes.RAST.CDS.3878 or (Psychrobacter_sp._A36_bc80__testmultiplegenomes.RAST.CDS.2846 or Psychrobacter_sp._A36_bc80__testmultiplegenomes.RAST.CDS.2847) or (Psychrobacter_sp._A36_bc80__testmultiplegenomes.RAST.CDS.615 or Psychrobacter_sp._A36_bc80__testmultiplegenomes.RAST.CDS.614)

228. Gly Phe aminopeptidase, EC 3.4.11.2
   H2O + Glycylphenylalanine <=> Glycine + L-Phenylalanine  (cytosol)
   Genes: Psychrobacter_sp._A36_bc80__testmultiplegenomes.RAST.CDS.3878 or (Psychrobacter_sp._A36_bc80__testmultiplegenomes.RAST.CDS.2847 or Psychrobacter_sp._A36_bc80__testmultiplegenomes.RAST.CDS.2846) or (Psychrobacter_sp._A36_bc80__testmultiplegenomes.RAST.CDS.614 or Psychrobacter_sp._A36_bc80__testmultiplegenomes.RAST.CDS.615)

229. Gly Try aminopeptidase, EC 3.4.11.2
   H2O + glytyr <=> Glycine + L-Tyrosine  (cytosol)
   Genes: Psychrobacter_sp._A36_bc80__testmultiplegenomes.RAST.CDS.3878 or (Psychrobacter_sp._A36_bc80__testmultiplegenomes.RAST.CDS.2847 or Psychrobacter_sp._A36_bc80__testmultiplegenomes.RAST.CDS.2846) or (Psychrobacter_sp._A36_bc80__testmultiplegenomes.RAST.CDS.615 or Psychrobacter_sp._A36_bc80__testmultiplegenomes.RAST.CDS.614)

230. L phenylalanine tetrahydrobiopterin oxygen oxidoreductase4 hydroxylating, EC 1.14.16.1
   O2 + L-Phenylalanine + Tetrahydrobiopterin => L-Tyrosine + Tetrahydrobiopterin-4a-carbinolamine  (cytosol)
   Genes: Psychrobacter_sp._A36_bc80__testmultiplegenomes.RAST.CDS.2463

231. 4a hydroxytetrahydrobiopterin hydro lyase, EC 4.2.1.96
   Tetrahydrobiopterin-4a-carbinolamine <=> H2O + 6,7-Dihydrobiopterin  (cytosol)
   Genes: Psychrobacter_sp._A36_bc80__testmultiplegenomes.RAST.CDS.2464 or Psychrobacter_sp._A36_bc80__testmultiplegenomes.RAST.CDS.429

232. hydrogen ferredoxin oxidoreductase, EC 1.12.7.2, 1.12.99.-
   2 H+ + 2 Reduced ferredoxin <=> Hydrogen + 2 Oxidized ferredoxin  (cytosol)
   Genes: (Psychrobacter_sp._A36_bc80__testmultiplegenomes.RAST.CDS.164 or Psychrobacter_sp._A36_bc80__testmultiplegenomes.RAST.CDS.165) or Psychrobacter_sp._A36_bc80__testmultiplegenomes.RAST.CDS.2170 or Psychrobacter_sp._A36_bc80__testmultiplegenomes.RAST.CDS.2172

233. Ferredoxin NADP plus oxidoreductase, EC 1.18.1.2
   H+ + NADP+ + Reduced ferredoxin => NADPH + Oxidized ferredoxin  (cytosol)
   Genes: Psychrobacter_sp._A36_bc80__testmultiplegenomes.RAST.CDS.3225 or Psychrobacter_sp._A36_bc80__testmultiplegenomes.RAST.CDS.3640

234. protein dithiol NADP plus oxidoreductase, EC 1.8.1.8
   NADP+ + prodthl <=> H+ + NADPH + prodslfd  (cytosol)
   Genes: Psychrobacter_sp._A36_bc80__testmultiplegenomes.RAST.CDS.232 or Psychrobacter_sp._A36_bc80__testmultiplegenomes.RAST.CDS.233 or Psychrobacter_sp._A36_bc80__testmultiplegenomes.RAST.CDS.234

235. GcpE protein nuclear gene for chloroplast product, EC 1.17.4.3
   2-C-methyl-D-erythritol 2,4-cyclodiphosphate + prodthl => H2O + 1-hydroxy-2-methyl-2-(E)-butenyl 4-diphosphate + prodslfd  (cytosol)
   Genes: unknown gene

236. 3 hydroxyacyl acyl carrier protein dehydratase n C12 1, EC 4.2.1.61
   (R)-3-hydroxy-cis-dodec-5-enoyl-[acyl-carrier protein] <=> H2O + Trans-3-cis-5-dodecenoyl-[acyl-carrier protein]  (cytosol)
   Genes: Psychrobacter_sp._A36_bc80__testmultiplegenomes.RAST.CDS.1927

237. 3 hydroxyacyl acyl carrier protein dehydratase n C14 1, EC 4.2.1.61
   (R)-3-hydroxy-cis-myristol-7-eoyl-[acyl-carrier protein] <=> H2O + Trans-3-cis-7-myristoleoyl-[acyl-carrier protein]  (cytosol)
   Genes: Psychrobacter_sp._A36_bc80__testmultiplegenomes.RAST.CDS.1927

238. N Acetyl D glucosamineanhydrousN Acetylmuramyl tripeptide amidase periplasm
   H2O + N-Acetyl-D-glucosamine(anhydrous)N-Acetylmuramyl-tripeptide <=> L-alanine-D-glutamate-meso-2,6-diaminoheptanedioate + N-Acetyl-D-glucosamine(anhydrous)N-Acetylmuramic acid  (cytosol)
   Genes: Psychrobacter_sp._A36_bc80__testmultiplegenomes.RAST.CDS.1481 or Psychrobacter_sp._A36_bc80__testmultiplegenomes.RAST.CDS.294

239. anhydrous N Acetylmuramyl tripeptide amidase
   H2O + 1,6-anhydrous-N-Acetylmuramyl-tripeptide <=> L-alanine-D-glutamate-meso-2,6-diaminoheptanedioate + 1,6-anhydrous-N-Acetylmuramate  (cytosol)
   Genes: Psychrobacter_sp._A36_bc80__testmultiplegenomes.RAST.CDS.1481 or Psychrobacter_sp._A36_bc80__testmultiplegenomes.RAST.CDS.294

240. anhydrous N Acetylmuramyl tetrapeptide amidase
   H2O + 1,6-anhydrous-N-Acetylmuramyl-tetrapeptide <=> 1,6-anhydrous-N-Acetylmuramate + L-alanine-D-glutamate-meso-2,6-diaminoheptanedioate-D-alanine  (cytosol)
   Genes: Psychrobacter_sp._A36_bc80__testmultiplegenomes.RAST.CDS.1481 or Psychrobacter_sp._A36_bc80__testmultiplegenomes.RAST.CDS.294

241. UDP N acetylmuramate L alanyl gamma D glutamyl meso diaminopimelate D alanine ligase
   ATP + UDP-N-acetylmuramate + L-alanine-D-glutamate-meso-2,6-diaminoheptanedioate-D-alanine => H+ + ADP + Phosphate + UDP-N-acetylmuramoyl-L-alanyl-D-gamma-glutamyl-meso-2,6-diaminopimelate-D-alanine  (cytosol)
   Genes: Psychrobacter_sp._A36_bc80__testmultiplegenomes.RAST.CDS.631 or Psychrobacter_sp._A36_bc80__testmultiplegenomes.RAST.CDS.632

242. UDP N acetylmuramoyl L alanyl D gamma glutamyl meso 2 6 diaminopimelate D alanine L D carboxypeptidase
   H2O + UDP-N-acetylmuramoyl-L-alanyl-D-gamma-glutamyl-meso-2,6-diaminopimelate-D-alanine <=> D-Alanine + UDP-N-acetylmuramoyl-L-alanyl-D-gamma-glutamyl-meso-2,6-diaminopimelate  (cytosol)
   Genes: Psychrobacter_sp._A36_bc80__testmultiplegenomes.RAST.CDS.2208

243. murein D D carboxypeptidase murein5px4p periplasm, EC 3.4.16.4
   H2O + Two disacharide linked murein units, pentapeptide crosslinked tetrapeptide (A2pm->D-ala) (middle of chain) <=> D-Alanine + Two disacharide linked murein units, tetrapeptide corsslinked tetrapeptide (A2pm->D-ala) (middle of chain)  (cytosol)
   Genes: Psychrobacter_sp._A36_bc80__testmultiplegenomes.RAST.CDS.1812 or Psychrobacter_sp._A36_bc80__testmultiplegenomes.RAST.CDS.3886

244. murein D D carboxypeptidase murein5p4p periplasm, EC 3.4.16.4
   H2O + Two linked disacharide pentapeptide and tetrapeptide murein units (uncrosslinked, middle of chain) <=> D-Alanine + Two linked disacharide tetrapeptide murein units (uncrosslinked, middle of chain)  (cytosol)
   Genes: Psychrobacter_sp._A36_bc80__testmultiplegenomes.RAST.CDS.3886 or Psychrobacter_sp._A36_bc80__testmultiplegenomes.RAST.CDS.1812

245. 1 6 anhydrous N Acetylmuramate kinase
   ATP + H2O + 1,6-anhydrous-N-Acetylmuramate => ADP + N-acetylmuramate 6-phosphate  (cytosol)
   Genes: Psychrobacter_sp._A36_bc80__testmultiplegenomes.RAST.CDS.1160

246. 4 amino 2 methyl 5 phosphomethylpyrimidine synthetase
   H2O + NAD+ + 5-amino-1-(5-phospho-D-ribosyl)imidazole <=> 4 H+ + NADH + 2 Formate + 4-Amino-2-methyl-5-phosphomethylpyrimidine  (cytosol)
   Genes: Psychrobacter_sp._A36_bc80__testmultiplegenomes.RAST.CDS.549 or Psychrobacter_sp._A36_bc80__testmultiplegenomes.RAST.CDS.550

247. P1 P5 bis5 adenosylpentaphosphate nucleotidohydrolase ATP forming, EC 3.6.1.61
   H2O + P1,P5-Bis(5'-adenosyl) pentaphosphate <=> ATP + ADP  (cytosol)
   Genes: Psychrobacter_sp._A36_bc80__testmultiplegenomes.RAST.CDS.2771

248. L allo threonine dehydrogenase
   NADP+ + L-Allo-threonine <=> H+ + NADPH + L-2-Amino-3-oxobutanoate  (cytosol)
   Genes: Psychrobacter_sp._A36_bc80__testmultiplegenomes.RAST.CDS.1169

249. diacylglycerol kinase n C12 0, EC 2.7.1.107
   ATP + 1,2-Diacyl-sn-glycerol (didodecanoyl, n-C12:0) => ADP + 1,2-didodecanoyl-sn-glycerol 3-phosphate  (cytosol)
   Genes: Psychrobacter_sp._A36_bc80__testmultiplegenomes.RAST.CDS.3547

250. CDP diacylglycerol synthetase n C12 0, EC 2.7.7.41
   CTP + 1,2-didodecanoyl-sn-glycerol 3-phosphate => H+ + Diphosphate + CDP-1,2-didodecanoylglycerol  (cytosol)
   Genes: Psychrobacter_sp._A36_bc80__testmultiplegenomes.RAST.CDS.1921 or Psychrobacter_sp._A36_bc80__testmultiplegenomes.RAST.CDS.3617

251. diacylglycerol kinase n C14 0, EC 2.7.1.107
   ATP + 1,2-Diacyl-sn-glycerol (ditetradecanoyl, n-C14:0) => ADP + 1,2-ditetradecanoyl-sn-glycerol 3-phosphate  (cytosol)
   Genes: Psychrobacter_sp._A36_bc80__testmultiplegenomes.RAST.CDS.3547

252. diacylglycerol kinase n C14 1, EC 2.7.1.107
   ATP + 1,2-Diacyl-sn-glycerol (ditetradec-7-enoyl, n-C14:1) => ADP + 1,2-ditetradec-7-enoyl-sn-glycerol 3-phosphate  (cytosol)
   Genes: Psychrobacter_sp._A36_bc80__testmultiplegenomes.RAST.CDS.3547

253. CDP diacylglycerol synthetase n C14 1, EC 2.7.7.41
   CTP + 1,2-ditetradec-7-enoyl-sn-glycerol 3-phosphate => H+ + Diphosphate + CDP-1,2-ditetradec-7-enoylglycerol  (cytosol)
   Genes: Psychrobacter_sp._A36_bc80__testmultiplegenomes.RAST.CDS.1921 or Psychrobacter_sp._A36_bc80__testmultiplegenomes.RAST.CDS.3617

254. diacylglycerol kinase n C16 0, EC 2.7.1.107
   ATP + 1,2-Diacyl-sn-glycerol (dihexadecanoyl, n-C16:0) => ADP + 1,2-dihexadecanoyl-sn-glycerol 3-phosphate  (cytosol)
   Genes: Psychrobacter_sp._A36_bc80__testmultiplegenomes.RAST.CDS.3547

255. CDP diacylglycerol synthetase n C16 0, EC 2.7.7.41
   CTP + 1,2-dihexadecanoyl-sn-glycerol 3-phosphate => H+ + Diphosphate + CDP-1,2-dihexadecanoylglycerol  (cytosol)
   Genes: Psychrobacter_sp._A36_bc80__testmultiplegenomes.RAST.CDS.1921 or Psychrobacter_sp._A36_bc80__testmultiplegenomes.RAST.CDS.3617

256. diacylglycerol kinase n C16 1, EC 2.7.1.107
   ATP + 1,2-Diacyl-sn-glycerol (dihexadec-9-enoyl, n-C16:1) => ADP + 1,2-dihexadec-9-enoyl-sn-glycerol 3-phosphate  (cytosol)
   Genes: Psychrobacter_sp._A36_bc80__testmultiplegenomes.RAST.CDS.3547

257. CDP diacylglycerol synthetase n C16 1, EC 2.7.7.41
   CTP + 1,2-dihexadec-9-enoyl-sn-glycerol 3-phosphate => H+ + Diphosphate + CDP-1,2-dihexadec-9-enoylglycerol  (cytosol)
   Genes: Psychrobacter_sp._A36_bc80__testmultiplegenomes.RAST.CDS.1921 or Psychrobacter_sp._A36_bc80__testmultiplegenomes.RAST.CDS.3617

258. diacylglycerol kinase n C18 0, EC 2.7.1.107
   ATP + 1,2-Diacyl-sn-glycerol (dioctadecanoyl, n-C18:0) => ADP + 1,2-dioctadecanoyl-sn-glycerol 3-phosphate  (cytosol)
   Genes: Psychrobacter_sp._A36_bc80__testmultiplegenomes.RAST.CDS.3547

259. CDP diacylglycerol synthetase n C18 0, EC 2.7.7.41
   CTP + 1,2-dioctadecanoyl-sn-glycerol 3-phosphate => H+ + Diphosphate + CDP-1,2-dioctadecanoylglycerol  (cytosol)
   Genes: Psychrobacter_sp._A36_bc80__testmultiplegenomes.RAST.CDS.1921 or Psychrobacter_sp._A36_bc80__testmultiplegenomes.RAST.CDS.3617

260. fatty acid CoA thioesterase tetradecenoate
   H2O + Tetradecenoyl-CoA;(2E)-Tetradecenoyl-CoA => 2 H+ + CoA + Tetradecenoate (n-C14:1)  (cytosol)
   Genes: Psychrobacter_sp._A36_bc80__testmultiplegenomes.RAST.CDS.1135 or Psychrobacter_sp._A36_bc80__testmultiplegenomes.RAST.CDS.1136

261. FeIII reduction
   2 Iron (Fe3+) + FADH2 => 3 H+ + 2 Fe2+ + FAD  (cytosol)
   Genes: unknown gene

262. enterobactin FeIII binding spontaneous
   Enterochelin + Iron (Fe3+) => Fe-enterobactin  (extracellular space)
   Genes: unknown gene

263. Gp4G hydrolase
   H2O + gppppg <=> 2 GDP  (cytosol)
   Genes: Psychrobacter_sp._A36_bc80__testmultiplegenomes.RAST.CDS.2771

264. LPS heptose kinase I LPS core synthesis
   ATP + Heptosyl-heptosyl-kdo2-lipidA => 4 H+ + ADP + Phospho-heptosyl-heptosyl-kdo2-lipidA  (cytosol)
   Genes: unknown gene

265. heptosyltransferase III LPS core synthesis
   ADP-L-glycero-D-manno-heptose + Phospho-heptosyl-heptosyl-kdo2-lipidA => ADP + Heptosyl-phospho-heptosyl-heptosyl-kdo2-lipidA  (cytosol)
   Genes: unknown gene

266. LPS heptose kinase II LPS core synthesis
   ATP + Heptosyl-phospho-heptosyl-heptosyl-kdo2-lipidA => H+ + ADP + Phospho-heptosyl-phospho-heptosyl-heptosyl-kdo2-lipidA  (cytosol)
   Genes: unknown gene

267. 3 deoxy D manno octulosonic acid transferase III LPS core biosynthesis
   CMP-3-deoxy-D-manno-octulosonate + Phospho-heptosyl-phospho-heptosyl-heptosyl-kdo2-lipidA => H+ + CMP + Kdo-phospho-heptosyl-phospho-heptosyl-heptosyl-kdo2-lipidA  (cytosol)
   Genes: unknown gene

268. rhamnosyltransferase I LPS core biosynthesis
   4 H+ + DTDP-L-rhamnose + Kdo-phospho-heptosyl-phospho-heptosyl-heptosyl-kdo2-lipidA => DTDP + Inner core oligosaccharide lipid A (E coli)  (cytosol)
   Genes: unknown gene

269. glucosyltransferase I LPS core synthesis
   UDPglucose + Inner core oligosaccharide lipid A (E coli) => 4 H+ + UDP + Glucosyl-inner core oligosaccharide lipid A  (cytosol)
   Genes: unknown gene

270. galactosyltransferase I LPS core synthesis
   UDPglucose + Glucosyl-inner core oligosaccharide lipid A => UDP + Galactosyl-glucosyl-inner core oligosaccharide lipid A  (cytosol)
   Genes: unknown gene

271. glucosyltransferase II LPS core synthesis
   UDPglucose + Galactosyl-glucosyl-inner core oligosaccharide lipid A => UDP + Glucosyl-galactosyl-glucosyl-inner core oligosaccharide lipid A  (cytosol)
   Genes: unknown gene

272. glucosyltransferase III LPS core synthesis
   UDPglucose + Glucosyl-galactosyl-glucosyl-inner core oligosaccharide lipid A => UDP + Glucosyl-glucosyl-galactosyl-glucosyl-inner core oligosaccharide lipid A  (cytosol)
   Genes: unknown gene

273. heptosyltransferase IV LPS core synthesis
   ADP-L-glycero-D-manno-heptose + Glucosyl-glucosyl-galactosyl-glucosyl-inner core oligosaccharide lipid A => ADP + Core oligosaccharide lipid A  (cytosol)
   Genes: unknown gene

274. lactate oxidation, EC 1.1.2.3
   L-Lactate + Ubiquinone-8 => Pyruvate + Ubiquinol-8  (cytosol)
   Genes: Psychrobacter_sp._A36_bc80__testmultiplegenomes.RAST.CDS.2618 or Psychrobacter_sp._A36_bc80__testmultiplegenomes.RAST.CDS.1704 or Psychrobacter_sp._A36_bc80__testmultiplegenomes.RAST.CDS.1703

275. Lysophospholipase L2 2 acylglycerophosphotidate n C14 1, EC 3.1.1.5
   H2O + 2-tetradec-7-enoyl-sn-glycerol 3-phosphate => 2 H+ + Glycerol 3-phosphate + Tetradecenoate (n-C14:1)  (cytosol)
   Genes: Psychrobacter_sp._A36_bc80__testmultiplegenomes.RAST.CDS.3487 or Psychrobacter_sp._A36_bc80__testmultiplegenomes.RAST.CDS.1851

276. Lysophospholipase L2 2 acylglycerophosphoethanolamine n C14 1, EC 3.1.1.5
   H2O + 2-Acyl-sn-glycero-3-phosphoethanolamine (n-C14:1) => H+ + Sn-Glycero-3-phosphoethanolamine + Tetradecenoate (n-C14:1)  (cytosol)
   Genes: Psychrobacter_sp._A36_bc80__testmultiplegenomes.RAST.CDS.1851 or Psychrobacter_sp._A36_bc80__testmultiplegenomes.RAST.CDS.3487

277. Lysophospholipase L2 2 acylglycerophosphoglycerol n C14 1, EC 3.1.1.5
   H2O + 2-Acyl-sn-glycero-3-phosphoglycerol (n-C14:1) => H+ + Tetradecenoate (n-C14:1) + Glycerophosphoglycerol  (cytosol)
   Genes: Psychrobacter_sp._A36_bc80__testmultiplegenomes.RAST.CDS.1851 or Psychrobacter_sp._A36_bc80__testmultiplegenomes.RAST.CDS.3487

278. murein D D endopeptidase murein4px4px4p periplasm
   H2O + Three disacharide linked murein units (tetrapeptide crosslinked tetrapeptide (A2pm->D-ala) & tetrapeptide corsslinked tetrapeptide (A2pm->D-ala)) (middle of chain) <=> Three disacharide linked murein units (tetrapeptide crosslinked tetrapeptide (A2pm->D-ala), one uncrosslinked tetrapaptide) (middle of chain)  (cytosol)
   Genes: Psychrobacter_sp._A36_bc80__testmultiplegenomes.RAST.CDS.1812 or Psychrobacter_sp._A36_bc80__testmultiplegenomes.RAST.CDS.3886

279. RXN0 5107c, EC 3.6.1.-
   H2O + DTTP => 2 H+ + Diphosphate + DTMP  (cytosol)
   Genes: Psychrobacter_sp._A36_bc80__testmultiplegenomes.RAST.CDS.456

280. phosphoadenylyl sulfate reductase glutaredoxin, EC 1.8.4.8
   3'-Phosphoadenylyl sulfate + grxr <=> H+ + Sulfite + Adenosine 3',5'-bisphosphate + grxo  (cytosol)
   Genes: Psychrobacter_sp._A36_bc80__testmultiplegenomes.RAST.CDS.3343

281. ribonucleoside diphosphate reductase GDP glutaredoxin
   GDP + grxr <=> H2O + DGDP + grxo  (cytosol)
   Genes: Psychrobacter_sp._A36_bc80__testmultiplegenomes.RAST.CDS.3343

282. ribonucleoside diphosphate reductase UDP glutaredoxin
   UDP + grxr <=> H2O + DUDP + grxo  (cytosol)
   Genes: Psychrobacter_sp._A36_bc80__testmultiplegenomes.RAST.CDS.3343

283. polyphosphate kinase, EC 2.7.4.1
   ATP + Phosphate <=> ADP + Diphosphate  (cytosol)
   Genes: Psychrobacter_sp._A36_bc80__testmultiplegenomes.RAST.CDS.1707

284. Guanylate kinase
   H+ + GMP + DATP <=> GDP + DADP  (cytosol)
   Genes: Psychrobacter_sp._A36_bc80__testmultiplegenomes.RAST.CDS.1532

285. NAD kinase dTTP, EC 2.7.1.23
   NAD+ + DTTP => H+ + NADP+ + DTDP  (cytosol)
   Genes: Psychrobacter_sp._A36_bc80__testmultiplegenomes.RAST.CDS.2021 or Psychrobacter_sp._A36_bc80__testmultiplegenomes.RAST.CDS.2020

286. succinate dehyrdogenase
   FADH2 + Ubiquinone-8 => H+ + FAD + Ubiquinol-8  (cytosol)
   Genes: Psychrobacter_sp._A36_bc80__testmultiplegenomes.RAST.CDS.518 or Psychrobacter_sp._A36_bc80__testmultiplegenomes.RAST.CDS.517

287. isoheptadecanoyl Diacylglycerol kinase, EC 2.7.1.107
   ATP + 12dihdglyc <=> ADP + pai17  (cytosol)
   Genes: Psychrobacter_sp._A36_bc80__testmultiplegenomes.RAST.CDS.3547

288. isoheptadecanoyl phosphatidate cytidylyltransferase, EC 2.7.7.41
   CTP + pai17 => H+ + Diphosphate + cdpdihpdecg  (cytosol)
   Genes: Psychrobacter_sp._A36_bc80__testmultiplegenomes.RAST.CDS.3617 or Psychrobacter_sp._A36_bc80__testmultiplegenomes.RAST.CDS.1921

289. anteisoheptadecanoyl Diacylglycerol kinase, EC 2.7.1.107
   ATP + 12daihdglyc <=> ADP + paai17  (cytosol)
   Genes: Psychrobacter_sp._A36_bc80__testmultiplegenomes.RAST.CDS.3547

290. anteisoheptadecanoyl phosphatidate cytidylyltransferase, EC 2.7.7.41
   CTP + paai17 => H+ + Diphosphate + cdpdaihpdecg  (cytosol)
   Genes: Psychrobacter_sp._A36_bc80__testmultiplegenomes.RAST.CDS.3617 or Psychrobacter_sp._A36_bc80__testmultiplegenomes.RAST.CDS.1921

291. isotetradecanoyl Diacylglycerol kinase, EC 2.7.1.107
   ATP + 12ditdglyc <=> ADP + pai14  (cytosol)
   Genes: Psychrobacter_sp._A36_bc80__testmultiplegenomes.RAST.CDS.3547

292. isotetradecanoyl phosphatidate cytidylyltransferase, EC 2.7.7.41
   CTP + pai14 => H+ + Diphosphate + cdpditdecg  (cytosol)
   Genes: Psychrobacter_sp._A36_bc80__testmultiplegenomes.RAST.CDS.3617 or Psychrobacter_sp._A36_bc80__testmultiplegenomes.RAST.CDS.1921

293. isopentadecanoyl Diacylglycerol kinase, EC 2.7.1.107
   ATP + 12dipdglyc <=> ADP + pai15  (cytosol)
   Genes: Psychrobacter_sp._A36_bc80__testmultiplegenomes.RAST.CDS.3547

294. isopentadecanoyl phosphatidate cytidylyltransferase, EC 2.7.7.41
   CTP + pai15 => H+ + Diphosphate + cdpdipdecg  (cytosol)
   Genes: Psychrobacter_sp._A36_bc80__testmultiplegenomes.RAST.CDS.3617 or Psychrobacter_sp._A36_bc80__testmultiplegenomes.RAST.CDS.1921

295. anteisopentadecanoyl Diacylglycerol kinase, EC 2.7.1.107
   ATP + 12daipdglyc <=> ADP + paai15  (cytosol)
   Genes: Psychrobacter_sp._A36_bc80__testmultiplegenomes.RAST.CDS.3547

296. anteisopentadecanoyl phosphatidate cytidylyltransferase, EC 2.7.7.41
   CTP + paai15 => H+ + Diphosphate + cdpdaipdecg  (cytosol)
   Genes: Psychrobacter_sp._A36_bc80__testmultiplegenomes.RAST.CDS.1921 or Psychrobacter_sp._A36_bc80__testmultiplegenomes.RAST.CDS.3617

297. isohexadecanoyl Diacylglycerol kinase, EC 2.7.1.107
   ATP + 12dixdglyc => ADP + pai16  (cytosol)
   Genes: Psychrobacter_sp._A36_bc80__testmultiplegenomes.RAST.CDS.3547

298. isohexadecanoyl phosphatidate cytidylyltransferase, EC 2.7.7.41
   CTP + pai16 => H+ + Diphosphate + cdpdihdecg  (cytosol)
   Genes: Psychrobacter_sp._A36_bc80__testmultiplegenomes.RAST.CDS.3617 or Psychrobacter_sp._A36_bc80__testmultiplegenomes.RAST.CDS.1921

299. 4 phosphonooxythreonine NAD oxidoreductase, EC 1.1.1.262
   NAD+ + O-Phospho-4-hydroxy-L-threonine => CO2 + NADH + 3a2opp  (cytosol)
   Genes: Psychrobacter_sp._A36_bc80__testmultiplegenomes.RAST.CDS.2777 or Psychrobacter_sp._A36_bc80__testmultiplegenomes.RAST.CDS.2776

300. Nitrous oxide acceptor oxidoreductase NO forming, EC 1.7.99.7
   2 Nitric oxide + Hydroquinone <=> H2O + qn + Nitrous oxide  (cytosol)
   Genes: Psychrobacter_sp._A36_bc80__testmultiplegenomes.RAST.CDS.1837 or Psychrobacter_sp._A36_bc80__testmultiplegenomes.RAST.CDS.1836 or Psychrobacter_sp._A36_bc80__testmultiplegenomes.RAST.CDS.1838

301. Methyltransferase, EC 2.1.1.-
   S-Adenosyl-L-methionine + thglu => H+ + S-Adenosyl-L-homocysteine + 5mthglu  (cytosol)
   Genes: Psychrobacter_sp._A36_bc80__testmultiplegenomes.RAST.CDS.841 or Psychrobacter_sp._A36_bc80__testmultiplegenomes.RAST.CDS.842

302. R05611, EC 2.5.1.-
   Isopentenyl diphosphate + All-trans-Heptaprenyl diphosphate => H+ + Diphosphate + All-trans-Octaprenyl diphosphate  (cytosol)
   Genes: unknown gene

303. methionyl aminopeptidase
   H2O + Glycylproline => Glycine + L-Proline  (cytosol)
   Genes: Psychrobacter_sp._A36_bc80__testmultiplegenomes.RAST.CDS.3878 or (Psychrobacter_sp._A36_bc80__testmultiplegenomes.RAST.CDS.2847 or Psychrobacter_sp._A36_bc80__testmultiplegenomes.RAST.CDS.2846) or (Psychrobacter_sp._A36_bc80__testmultiplegenomes.RAST.CDS.614 or Psychrobacter_sp._A36_bc80__testmultiplegenomes.RAST.CDS.615)

304. proline oxidase, EC 1.5.1.2
   L-Proline + Ubiquinone-8 => H+ + 1-Pyrroline-5-carboxylate + Ubiquinol-8  (cytosol)
   Genes: Psychrobacter_sp._A36_bc80__testmultiplegenomes.RAST.CDS.2303 or Psychrobacter_sp._A36_bc80__testmultiplegenomes.RAST.CDS.2304

305. RXN0 6979c, EC 3.4.13.18
   H2O + L alaninylleucine => L-Alanine + L-Leucine  (cytosol)
   Genes: Psychrobacter_sp._A36_bc80__testmultiplegenomes.RAST.CDS.3878 or (Psychrobacter_sp._A36_bc80__testmultiplegenomes.RAST.CDS.2846 or Psychrobacter_sp._A36_bc80__testmultiplegenomes.RAST.CDS.2847) or (Psychrobacter_sp._A36_bc80__testmultiplegenomes.RAST.CDS.614 or Psychrobacter_sp._A36_bc80__testmultiplegenomes.RAST.CDS.615)

306. Protein biosynthesis
   => proteinsynth  (cytosol)
   Genes: (Psychrobacter_sp._A36_bc80__testmultiplegenomes.RAST.CDS.3780 and Psychrobacter_sp._A36_bc80__testmultiplegenomes.RAST.CDS.1988 and Psychrobacter_sp._A36_bc80__testmultiplegenomes.RAST.CDS.576 and Psychrobacter_sp._A36_bc80__testmultiplegenomes.RAST.CDS.3774 and Psychrobacter_sp._A36_bc80__testmultiplegenomes.RAST.CDS.3775 and Psychrobacter_sp._A36_bc80__testmultiplegenomes.RAST.CDS.3790 and Psychrobacter_sp._A36_bc80__testmultiplegenomes.RAST.CDS.3783 and Psychrobacter_sp._A36_bc80__testmultiplegenomes.RAST.CDS.3192 and Psychrobacter_sp._A36_bc80__testmultiplegenomes.RAST.CDS.3781 and Psychrobacter_sp._A36_bc80__testmultiplegenomes.RAST.CDS.3801 and Psychrobacter_sp._A36_bc80__testmultiplegenomes.RAST.CDS.3760 and Psychrobacter_sp._A36_bc80__testmultiplegenomes.RAST.CDS.3357 and Psychrobacter_sp._A36_bc80__testmultiplegenomes.RAST.CDS.3789 and Psychrobacter_sp._A36_bc80__testmultiplegenomes.RAST.CDS.1548 and Psychrobacter_sp._A36_bc80__testmultiplegenomes.RAST.CDS.1109 and Psychrobacter_sp._A36_bc80__testmultiplegenomes.RAST.CDS.693 and Psychrobacter_sp._A36_bc80__testmultiplegenomes.RAST.CDS.1107 and Psychrobacter_sp._A36_bc80__testmultiplegenomes.RAST.CDS.2383 and Psychrobacter_sp._A36_bc80__testmultiplegenomes.RAST.CDS.935 and Psychrobacter_sp._A36_bc80__testmultiplegenomes.RAST.CDS.3766 and Psychrobacter_sp._A36_bc80__testmultiplegenomes.RAST.CDS.1019 and Psychrobacter_sp._A36_bc80__testmultiplegenomes.RAST.CDS.1245 and Psychrobacter_sp._A36_bc80__testmultiplegenomes.RAST.CDS.1272 and Psychrobacter_sp._A36_bc80__testmultiplegenomes.RAST.CDS.1547 and (Psychrobacter_sp._A36_bc80__testmultiplegenomes.RAST.CDS.707 or Psychrobacter_sp._A36_bc80__testmultiplegenomes.RAST.CDS.706) and Psychrobacter_sp._A36_bc80__testmultiplegenomes.RAST.CDS.3777 and Psychrobacter_sp._A36_bc80__testmultiplegenomes.RAST.CDS.3193 and Psychrobacter_sp._A36_bc80__testmultiplegenomes.RAST.CDS.3763 and Psychrobacter_sp._A36_bc80__testmultiplegenomes.RAST.CDS.3778 and Psychrobacter_sp._A36_bc80__testmultiplegenomes.RAST.CDS.3799 and (Psychrobacter_sp._A36_bc80__testmultiplegenomes.RAST.CDS.3279 or Psychrobacter_sp._A36_bc80__testmultiplegenomes.RAST.CDS.3280) and Psychrobacter_sp._A36_bc80__testmultiplegenomes.RAST.CDS.3756 and Psychrobacter_sp._A36_bc80__testmultiplegenomes.RAST.CDS.1755 and (Psychrobacter_sp._A36_bc80__testmultiplegenomes.RAST.CDS.8 or Psychrobacter_sp._A36_bc80__testmultiplegenomes.RAST.CDS.9) and Psychrobacter_sp._A36_bc80__testmultiplegenomes.RAST.CDS.3772 and Psychrobacter_sp._A36_bc80__testmultiplegenomes.RAST.CDS.3773 and Psychrobacter_sp._A36_bc80__testmultiplegenomes.RAST.CDS.2895 and Psychrobacter_sp._A36_bc80__testmultiplegenomes.RAST.CDS.3358 and (Psychrobacter_sp._A36_bc80__testmultiplegenomes.RAST.CDS.3671 or Psychrobacter_sp._A36_bc80__testmultiplegenomes.RAST.CDS.3669 or Psychrobacter_sp._A36_bc80__testmultiplegenomes.RAST.CDS.3670) and Psychrobacter_sp._A36_bc80__testmultiplegenomes.RAST.CDS.1279 and Psychrobacter_sp._A36_bc80__testmultiplegenomes.RAST.CDS.3768 and Psychrobacter_sp._A36_bc80__testmultiplegenomes.RAST.CDS.1197 and Psychrobacter_sp._A36_bc80__testmultiplegenomes.RAST.CDS.1280 and Psychrobacter_sp._A36_bc80__testmultiplegenomes.RAST.CDS.3786 and Psychrobacter_sp._A36_bc80__testmultiplegenomes.RAST.CDS.3771 and Psychrobacter_sp._A36_bc80__testmultiplegenomes.RAST.CDS.3362 and Psychrobacter_sp._A36_bc80__testmultiplegenomes.RAST.CDS.1108 and (Psychrobacter_sp._A36_bc80__testmultiplegenomes.RAST.CDS.1162 or Psychrobacter_sp._A36_bc80__testmultiplegenomes.RAST.CDS.1161) and (Psychrobacter_sp._A36_bc80__testmultiplegenomes.RAST.CDS.3788 or Psychrobacter_sp._A36_bc80__testmultiplegenomes.RAST.CDS.3787) and Psychrobacter_sp._A36_bc80__testmultiplegenomes.RAST.CDS.3194 and Psychrobacter_sp._A36_bc80__testmultiplegenomes.RAST.CDS.3367 and (Psychrobacter_sp._A36_bc80__testmultiplegenomes.RAST.CDS.3785 or Psychrobacter_sp._A36_bc80__testmultiplegenomes.RAST.CDS.3784) and Psychrobacter_sp._A36_bc80__testmultiplegenomes.RAST.CDS.3800 and Psychrobacter_sp._A36_bc80__testmultiplegenomes.RAST.CDS.270 and Psychrobacter_sp._A36_bc80__testmultiplegenomes.RAST.CDS.3770 and Psychrobacter_sp._A36_bc80__testmultiplegenomes.RAST.CDS.3368 and Psychrobacter_sp._A36_bc80__testmultiplegenomes.RAST.CDS.2684 and Psychrobacter_sp._A36_bc80__testmultiplegenomes.RAST.CDS.1271 and Psychrobacter_sp._A36_bc80__testmultiplegenomes.RAST.CDS.3782 and Psychrobacter_sp._A36_bc80__testmultiplegenomes.RAST.CDS.26 and (Psychrobacter_sp._A36_bc80__testmultiplegenomes.RAST.CDS.802 or Psychrobacter_sp._A36_bc80__testmultiplegenomes.RAST.CDS.803) and Psychrobacter_sp._A36_bc80__testmultiplegenomes.RAST.CDS.3769 and Psychrobacter_sp._A36_bc80__testmultiplegenomes.RAST.CDS.1807 and (Psychrobacter_sp._A36_bc80__testmultiplegenomes.RAST.CDS.1023 or Psychrobacter_sp._A36_bc80__testmultiplegenomes.RAST.CDS.1024) and Psychrobacter_sp._A36_bc80__testmultiplegenomes.RAST.CDS.3776 and (Psychrobacter_sp._A36_bc80__testmultiplegenomes.RAST.CDS.2026 or Psychrobacter_sp._A36_bc80__testmultiplegenomes.RAST.CDS.2028 or Psychrobacter_sp._A36_bc80__testmultiplegenomes.RAST.CDS.2027) and Psychrobacter_sp._A36_bc80__testmultiplegenomes.RAST.CDS.3765 and Psychrobacter_sp._A36_bc80__testmultiplegenomes.RAST.CDS.1450 and Psychrobacter_sp._A36_bc80__testmultiplegenomes.RAST.CDS.1451 and Psychrobacter_sp._A36_bc80__testmultiplegenomes.RAST.CDS.3779 and Psychrobacter_sp._A36_bc80__testmultiplegenomes.RAST.CDS.3764 and (Psychrobacter_sp._A36_bc80__testmultiplegenomes.RAST.CDS.1344 or Psychrobacter_sp._A36_bc80__testmultiplegenomes.RAST.CDS.1342 or Psychrobacter_sp._A36_bc80__testmultiplegenomes.RAST.CDS.1343 or Psychrobacter_sp._A36_bc80__testmultiplegenomes.RAST.CDS.1341 or Psychrobacter_sp._A36_bc80__testmultiplegenomes.RAST.CDS.1340)) or Psychrobacter_sp._A36_bc80__testmultiplegenomes.RAST.CDS.361 or Psychrobacter_sp._A36_bc80__testmultiplegenomes.RAST.CDS.347 or Psychrobacter_sp._A36_bc80__testmultiplegenomes.RAST.CDS.1278 or Psychrobacter_sp._A36_bc80__testmultiplegenomes.RAST.CDS.1281

307. DNA replication
   => dnarep  (cytosol)
   Genes: (Psychrobacter_sp._A36_bc80__testmultiplegenomes.RAST.CDS.2202 or Psychrobacter_sp._A36_bc80__testmultiplegenomes.RAST.CDS.2201) or ((Psychrobacter_sp._A36_bc80__testmultiplegenomes.RAST.CDS.1595 or Psychrobacter_sp._A36_bc80__testmultiplegenomes.RAST.CDS.1594 or Psychrobacter_sp._A36_bc80__testmultiplegenomes.RAST.CDS.3090) and Psychrobacter_sp._A36_bc80__testmultiplegenomes.RAST.CDS.2681 and Psychrobacter_sp._A36_bc80__testmultiplegenomes.RAST.CDS.690 and Psychrobacter_sp._A36_bc80__testmultiplegenomes.RAST.CDS.688 and (Psychrobacter_sp._A36_bc80__testmultiplegenomes.RAST.CDS.1684 or Psychrobacter_sp._A36_bc80__testmultiplegenomes.RAST.CDS.1685 or Psychrobacter_sp._A36_bc80__testmultiplegenomes.RAST.CDS.1686) and Psychrobacter_sp._A36_bc80__testmultiplegenomes.RAST.CDS.3673 and Psychrobacter_sp._A36_bc80__testmultiplegenomes.RAST.CDS.3147 and (Psychrobacter_sp._A36_bc80__testmultiplegenomes.RAST.CDS.1527 or Psychrobacter_sp._A36_bc80__testmultiplegenomes.RAST.CDS.1526) and (Psychrobacter_sp._A36_bc80__testmultiplegenomes.RAST.CDS.2432 or Psychrobacter_sp._A36_bc80__testmultiplegenomes.RAST.CDS.2434 or Psychrobacter_sp._A36_bc80__testmultiplegenomes.RAST.CDS.2431 or Psychrobacter_sp._A36_bc80__testmultiplegenomes.RAST.CDS.2433) and (Psychrobacter_sp._A36_bc80__testmultiplegenomes.RAST.CDS.1855 or Psychrobacter_sp._A36_bc80__testmultiplegenomes.RAST.CDS.1853 or Psychrobacter_sp._A36_bc80__testmultiplegenomes.RAST.CDS.1854) and Psychrobacter_sp._A36_bc80__testmultiplegenomes.RAST.CDS.3363 and Psychrobacter_sp._A36_bc80__testmultiplegenomes.RAST.CDS.3364 and Psychrobacter_sp._A36_bc80__testmultiplegenomes.RAST.CDS.87 and (Psychrobacter_sp._A36_bc80__testmultiplegenomes.RAST.CDS.692 or Psychrobacter_sp._A36_bc80__testmultiplegenomes.RAST.CDS.691)) or Psychrobacter_sp._A36_bc80__testmultiplegenomes.RAST.CDS.616 or Psychrobacter_sp._A36_bc80__testmultiplegenomes.RAST.CDS.2282

308. RNA transcription
   => rnatrans  (cytosol)
   Genes: Psychrobacter_sp._A36_bc80__testmultiplegenomes.RAST.CDS.583 and (Psychrobacter_sp._A36_bc80__testmultiplegenomes.RAST.CDS.1284 or Psychrobacter_sp._A36_bc80__testmultiplegenomes.RAST.CDS.1285 or Psychrobacter_sp._A36_bc80__testmultiplegenomes.RAST.CDS.1283 or Psychrobacter_sp._A36_bc80__testmultiplegenomes.RAST.CDS.1282) and (Psychrobacter_sp._A36_bc80__testmultiplegenomes.RAST.CDS.1567 or Psychrobacter_sp._A36_bc80__testmultiplegenomes.RAST.CDS.1568) and Psychrobacter_sp._A36_bc80__testmultiplegenomes.RAST.CDS.2281 and Psychrobacter_sp._A36_bc80__testmultiplegenomes.RAST.CDS.694 and Psychrobacter_sp._A36_bc80__testmultiplegenomes.RAST.CDS.51 and (Psychrobacter_sp._A36_bc80__testmultiplegenomes.RAST.CDS.3761 or Psychrobacter_sp._A36_bc80__testmultiplegenomes.RAST.CDS.3762) and (Psychrobacter_sp._A36_bc80__testmultiplegenomes.RAST.CDS.1283 or Psychrobacter_sp._A36_bc80__testmultiplegenomes.RAST.CDS.1282 or Psychrobacter_sp._A36_bc80__testmultiplegenomes.RAST.CDS.1284 or Psychrobacter_sp._A36_bc80__testmultiplegenomes.RAST.CDS.1285)

309. RXN 13329c
   Ammonium + Glyoxylate => H2O + imogly  (cytosol)
   Genes: unknown gene

310. AMP sulfite thioredoxin disulfide oxidoreductaseadenosine 5 phosphosulfate forming, EC 1.8.4.10
   Adenosine 5'-phosphosulfate + Reduced thioredoxin => H+ + AMP + Sulfite + Oxidized thioredoxin  (cytosol)
   Genes: Psychrobacter_sp._A36_bc80__testmultiplegenomes.RAST.CDS.2656

311. peptide methionine thioredoxin disulfide S oxidoreductase, EC 1.8.4.12
   H2O + Oxidized thioredoxin + peptmet_L <=> Reduced thioredoxin + peptmetox_L  (cytosol)
   Genes: Psychrobacter_sp._A36_bc80__testmultiplegenomes.RAST.CDS.3300 or Psychrobacter_sp._A36_bc80__testmultiplegenomes.RAST.CDS.2728 or Psychrobacter_sp._A36_bc80__testmultiplegenomes.RAST.CDS.2727 or Psychrobacter_sp._A36_bc80__testmultiplegenomes.RAST.CDS.2236 or Psychrobacter_sp._A36_bc80__testmultiplegenomes.RAST.CDS.2726 or Psychrobacter_sp._A36_bc80__testmultiplegenomes.RAST.CDS.2235 or Psychrobacter_sp._A36_bc80__testmultiplegenomes.RAST.CDS.2725

312. hydrogen peroxide reductase thioredoxin, EC 1.11.1.-
   Hydrogen peroxide + Reduced thioredoxin => 2 H2O + Oxidized thioredoxin  (cytosol)
   Genes: Psychrobacter_sp._A36_bc80__testmultiplegenomes.RAST.CDS.2082

313. acetyl phosphate ammonia thioredoxin disulfide oxidoreductaseglycine forming, EC 1.21.4.2
   H2O + Ammonium + Acetyl phosphate + Oxidized thioredoxin => H+ + Phosphate + Glycine + Reduced thioredoxin  (cytosol)
   Genes: unknown gene

314. biotin carboxyl carrier protein carbon dioxide ligase ADP forming, EC 6.3.4.14
   ATP + Bicarbonate + Holocarboxylase (biotin covalent bound to Lys residue of apoC) => H+ + ADP + Phosphate + Apocarboxylase (Lys residue)  (cytosol)
   Genes: (Psychrobacter_sp._A36_bc80__testmultiplegenomes.RAST.CDS.2344 or Psychrobacter_sp._A36_bc80__testmultiplegenomes.RAST.CDS.2552 or Psychrobacter_sp._A36_bc80__testmultiplegenomes.RAST.CDS.2543) and (Psychrobacter_sp._A36_bc80__testmultiplegenomes.RAST.CDS.2544 or Psychrobacter_sp._A36_bc80__testmultiplegenomes.RAST.CDS.2342 or Psychrobacter_sp._A36_bc80__testmultiplegenomes.RAST.CDS.2343)

315. Acetyl CoA carbon dioxide ligase ADP forming, EC 6.4.1.2
   Acetyl-CoA + Apocarboxylase (Lys residue) => Malonyl CoA + Holocarboxylase (biotin covalent bound to Lys residue of apoC)  (cytosol)
   Genes: Psychrobacter_sp._A36_bc80__testmultiplegenomes.RAST.CDS.362 and Psychrobacter_sp._A36_bc80__testmultiplegenomes.RAST.CDS.3813